One subsystem of Path2Models BMID000000140821, a genome-scale metabolic model of Alkaliphilus oremlandii (strain OhILAs): 18 reactions and 20 genes.
The model assigns no subsystems; reactions are grouped by the KEGG pathway of their KEGG reaction, so a group may be only a fragment of its pathway. Arrows are two-way because the pipeline did not curate directions.

reaction | equation | compartment | EC | gene rule | PMID
D-fructose-1,6-bisphosphate D-glyceraldehyde-3-phosphate-lyase (glycerone-phosphate-forming) | D-fructofuranose 1,6-bisphosphate(4-) <=> D-glyceraldehyde 3-phosphate + glycerone phosphate | intracellular | 4.1.2.13 | Clos_0719 or MetaCyc_GHBG_745_MONOMER | -
2-deoxy-D-ribose-5-phosphate acetaldehyde-lyase (D-glyceraldehyde-3-phosphate-forming) | D-glyceraldehyde 3-phosphate + acetaldehyde <=> 2-deoxy-D-ribofuranose 5-phosphate(2-) | intracellular | 4.1.2.4 | Clos_1361 or MetaCyc_GHBG_1391_MONOMER | -
2-deoxy-D-ribose 1-phosphate 1,5-phosphomutase | 2-deoxy-alpha-D-ribose 1-phosphate(2-) <=> 2-deoxy-D-ribofuranose 5-phosphate(2-) | intracellular | 5.4.2.7 | Clos_1592 or MetaCyc_GHBG_1622_MONOMER | -
Sedoheptulose-7-phosphate:D-glyceraldehyde-3-phosphate glycolaldehyde transferase | sedoheptulose 7-phosphate(2-) + D-glyceraldehyde 3-phosphate <=> D-xylulose 5-phosphate(2-) + D-ribose 5-phosphate | intracellular | 2.2.1.1 | Clos_2266 or Clos_2267 | -
ATP:D-ribose-5-phosphate diphosphotransferase | H(+) + AMP + 5-phosphoribosyl diphosphate <=> ATP + D-ribose 5-phosphate | intracellular | 2.7.6.1 | Clos_2645 or MetaCyc_GHBG_2758_MONOMER | -
D-Ribose 1,5-phosphomutase | alpha-D-ribose 1-phosphate(2-) <=> D-ribose 5-phosphate | intracellular | 5.4.2.2, 5.4.2.7 | Clos_1592 or MetaCyc_GHBG_1622_MONOMER | -
D-ribose-5-phosphate aldose-ketose-isomerase | D-ribulose 5-phosphate(2-) <=> D-ribose 5-phosphate | intracellular | 5.3.1.20, 5.3.1.6 | Clos_2573 | -
D-Ribulose-5-phosphate 3-epimerase | D-xylulose 5-phosphate(2-) <=> D-ribulose 5-phosphate(2-) | intracellular | 5.1.3.1 | Clos_1436 or MetaCyc_GHBG_1466_MONOMER | -
6-phospho-D-gluconate:NADP+ 2-oxidoreductase (decarboxylating) | CO(2) + D-ribulose 5-phosphate(2-) + NADPH <=> 6-phosphonatooxy-D-gluconate + NADP(+) | intracellular | 1.1.1.-, 1.1.1.44 | - | -
6-Phospho-D-glucono-1,5-lactone lactonohydrolase | H2O + 6-O-phosphono-D-glucono-1,5-lactone <=> H(+) + 6-phosphonatooxy-D-gluconate | intracellular | 3.1.1.31 | MetaCyc_GHBG_2285_MONOMER | -
D-glucose-6-phosphate:NADP+ 1-oxidoreductase | H(+) + 6-O-phosphono-D-glucono-1,5-lactone + NADPH <=> NADP(+) + beta-D-glucose 6-phosphate(2-) | intracellular | 1.1.1.49 | - | -
alpha-D-Glucose 6-phosphate ketol-isomerase | alpha-D-glucose 6-phosphate(2-) <=> beta-D-glucose 6-phosphate(2-) | intracellular | 5.1.3.15, 5.3.1.9 | - | -
D-Fructose 6-phosphate:D-glyceraldehyde-3-phosphate glycolaldehyde transferase | D-xylulose 5-phosphate(2-) + D-erythrose 4-phosphate(2-) <=> D-glyceraldehyde 3-phosphate + beta-D-fructofuranose 6-phosphate(2-) | intracellular | 2.2.1.1 | Clos_2266 or Clos_2267 | -
sedoheptulose-7-phosphate:D-glyceraldehyde-3-phosphate glyceronetransferase | D-erythrose 4-phosphate(2-) + beta-D-fructofuranose 6-phosphate(2-) <=> sedoheptulose 7-phosphate(2-) + D-glyceraldehyde 3-phosphate | intracellular | 2.2.1.2 | Clos_2596 or MetaCyc_GHBG_2709_MONOMER | -
D-Xylulose 5-phosphate D-glyceraldehyde-3-phosphate-lyase (adding phosphate; acetyl-phosphate-forming) | H2O + acetyl phosphate(2-) + D-glyceraldehyde 3-phosphate <=> D-xylulose 5-phosphate(2-) + phosphate | intracellular | 4.1.2.22, 4.1.2.9 | - | -
ATP:D-fructose-6-phosphate 1-phosphotransferase | H(+) + D-fructofuranose 1,6-bisphosphate(4-) + ADP <=> ATP + beta-D-fructofuranose 6-phosphate(2-) | intracellular | 2.7.1.11 | Clos_0585 or Clos_2595 or MetaCyc_GHBG_611_MONOMER | -
D-Fructose-1,6-bisphosphate 1-phosphohydrolase | H2O + D-fructofuranose 1,6-bisphosphate(4-) <=> beta-D-fructofuranose 6-phosphate(2-) + phosphate | intracellular | 3.1.3.11 | Clos_2595 or Clos_0585 or MetaCyc_GHBG_2708_MONOMER | -
ADP:D-fructose-6-phosphate 1-phosphotransferase | H(+) + AMP + D-fructofuranose 1,6-bisphosphate(4-) <=> ADP + beta-D-fructofuranose 6-phosphate(2-) | intracellular | 2.7.1.146 | Clos_0585 or Clos_2595 | -

Subsystem: Pentose phosphate pathway